A KEGG organism pathway
Organism: Leclercia sp. LSNIH1 (Prokaryotes > Bacteria > Enterobacteria > Leclercia)
Projected from a reference pathway through KEGG orthologs, so not all of it need apply to this organism.

Reaction sequence 1:
(1) Nitrate <=> Nitrite. Nitrite + Acceptor + H2O <=> Nitrate + Reduced acceptor (R00798, EC 1.7.99.-). Catalysed by nitrate reductase / nitrite oxidoreductase, alpha subunit: C2U54_16625, C2U54_18220; nitrate reductase / nitrite oxidoreductase, beta subunit: narH (C2U54_16630), narH (C2U54_18215); assimilatory nitrate reductase catalytic subunit: C2U54_18245; nitrate reductase gamma subunit: narI (C2U54_16640), narI (C2U54_18205).
(2) Nitrite => Ammonia. Ammonia + 3 NAD+ + 2 H2O <=> Nitrite + 3 NADH + 3 H+ (R00787, EC 1.7.1.15, 1.7.1.4). Catalysed by nitrite reductase [NAD(P)H]: nirD (C2U54_18250); nitrite reductase (NADH) large subunit: C2U54_02865; nitrite reductase (NADH) small subunit: nirD (C2U54_02870). Alternatively: Ammonia + 3 NADP+ + 2 H2O <=> Nitrite + 3 NADPH + 3 H+ (R00789, EC 1.7.1.4). Catalysed by nitrite reductase [NAD(P)H]: nirD.

Further reactions:
  Nitrate => Nitrite. Nitrate + Hydroquinone <=> Nitrite + Quinone + H2O (R09497, EC 1.7.5.1). Catalysed by nitrate reductase / nitrite oxidoreductase, alpha subunit: C2U54_16625, C2U54_18220; nitrate reductase / nitrite oxidoreductase, beta subunit: narH; nitrate reductase gamma subunit: narI.
  Carbamoyl phosphate => Carbamate. ATP + Carbamate <=> ADP + Carbamoyl phosphate (R01395, EC 2.7.2.2). Catalysed by carbamate kinase: C2U54_22880.
  Ammonia => L-Glutamine. ATP + L-Glutamate + Ammonia <=> ADP + Orthophosphate + L-Glutamine (R00253, EC 6.3.1.2). Catalysed by glutamine synthetase: glnA (C2U54_04530).
  L-Glutamate <=> Ammonia. L-Glutamate + NADP+ + H2O <=> 2-Oxoglutarate + Ammonia + NADPH + H+ (R00248, EC 1.4.1.13, 1.4.1.4). Catalysed by glutamate dehydrogenase (NADP+): C2U54_14505; glutamate synthase (NADPH) large chain: C2U54_02170; glutamate synthase (NADPH) small chain: C2U54_02175.
  L-Glutamine => L-Glutamate. 2 L-Glutamate + NADP+ <=> L-Glutamine + 2-Oxoglutarate + NADPH + H+ (R00114, EC 1.4.1.13). Catalysed by glutamate synthase (NADPH) large chain: C2U54_02170; glutamate synthase (NADPH) small chain: C2U54_02175.
  CO2 => HCO3-. HCO3- + H+ <=> CO2 + H2O (R10092, EC 4.2.1.1). Catalysed by carbonic anhydrase: C2U54_08920, C2U54_14940; carbonic anhydrase: C2U54_02390.
  Hydroxylamine => Ammonia. Ammonia + NAD+ + H2O <=> Hydroxylamine + NADH + H+ (R00143, EC 1.7.99.1). Catalysed by hydroxylamine reductase: C2U54_12365.

Other genes on the map:
  C2U54_16620: nitrate/nitrite transporter [K02575]
  C2U54_18225: nitrate/nitrite transporter [K02575]
  C2U54_18265: nitrate/bicarbonate ABC transporter substrate-binding protein [K15576]
  ntrB (C2U54_18260): nitrate ABC transporter, permease protein [K15577]
  C2U54_18255: nitrate ABC transporter ATP-binding protein [K15578; EC 7.3.2.4]

Name of this pathway: Nitrogen metabolism - Leclercia sp. LSNIH1
KEGG pathway lei00910
Class: Metabolism > Energy metabolism

Modules complete in this genome:
  Assimilatory nitrate reduction, nitrate => ammonia (M00531)
  Dissimilatory nitrate reduction, nitrate => ammonia (M00530)
